One subsystem of KBase model GCF_000014465.1, a genome-scale metabolic model of Levilactobacillus brevis ATCC 367: 5 reactions and 1 gene.
The model file names no subsystems; reactions are grouped by the subsystem or pathway that their identifiers have in BiGG, VMH, KEGG or MetaCyc, so a group may be only a fragment of its pathway.

1. Tetrahydrofolate:L-glutamate gamma-ligase (ADP-forming), EC 6.3.2.17
   ATP + L-Glutamate + Tetrahydrofolate -> ADP + Phosphate + H+ + THF-L-glutamate  (cytosol)
   Genes: LVIS_RS17635
   KEGG R00942

2. 2-Amino-4-hydroxy-6-(erythro-1,2,3-trihydroxypropyl) dihydropteridine triphosphate phosphohydrolase (alkaline optimum), EC 3.1.3.1
   3 H2O + 7,8-Dihydroneopterin 3'-triphosphate -> 3 Phosphate + 3 H+ + Dihydroneopterin  (cytosol)
   KEGG R04620

3. 2-amino-4-hydroxy-6-(D-erythro-1,2,3-trihydroxypropyl)-7,8-dihydropteridine glycolaldehyde-lyase, EC 4.1.2.25
   Dihydroneopterin -> Glycolaldehyde + 6-hydroxymethyl dihydropterin  (cytosol)
   KEGG R03504

4. 2-amino-4-hydroxy-6-hydroxymethyl-7,8-dihydropteridine:4-aminobenzoate 2-amino-4-hydroxydihydropteridine-6-methenyltransferase, EC 2.5.1.15
   ABEE + 6-hydroxymethyl dihydropterin -> H2O + Dihydropteroate  (cytosol)
   KEGG R03066

5. 7,8-dihydropteroate:L-glutamate ligase (ADP-forming), EC 6.3.2.12, 6.3.2.17
   ATP + L-Glutamate + Dihydropteroate -> ADP + Phosphate + H+ + Dihydrofolate  (cytosol)
   Genes: LVIS_RS17635
   KEGG R02237

Subsystem: Folate biosynthesis